# beta-Lactam resistance - Rahnella aquatilis HX2
KEGG pathway raa01501
Organism: Rahnella aquatilis HX2 (Prokaryotes > Bacteria > Enterobacteria > Rahnella)
Genes are placed on KEGG's reference pathway by orthology. The organism may not use every step.
Class: Human Diseases > Drug resistance: antimicrobial

Interactions and regulation (reference wiring, genes placed by orthology):
* Key: -> activation, -| inhibition, => induced expression, =| repressed expression, --- binding, -+- dissociation, ..> indirect effect, -/- lost interaction, ... state change.
* Q7S_07390 [ompF] -> beta-Lactam antibiotics
* beta-Lactam antibiotics -| mrcA; Q7S_04855 [mrdA]/Q7S_16180 [mrdA]; Q7S_06265 [ftsI]/Q7S_19030 [ftsI]; the complex of Q7S_24646 [acrB] group (Q7S_24646 [acrB], Q7S_16740 [acrB], Q7S_03785 [acrB], Q7S_14990 [acrB]) + Q7S_24651 [acrA] group (Q7S_24651 [acrA], Q7S_03790 [acrA], Q7S_16735 [acrA], Q7S_14995 [acrA]) + tolC/Q7S_24641 [oprM]/Q7S_03780 [oprM]
* beta-Lactam antibiotics -> ampG; oppB group (oppB, oppD, Q7S_10465 [oppA], Q7S_14700 [oppA], Q7S_13130 [oppC], Q7S_13120 [oppF]) (indirect effect)
* oppB group -> Q7S_14840 [nagZ] (indirect effect)
* ampG -> Q7S_14840 [nagZ] (indirect effect)
* Q7S_12745 [ompC]/Q7S_06250 [ompC] -> beta-Lactam antibiotics
* Q7S_24896 [penP] -| beta-Lactam antibiotics

Genes:
* Q7S_07390: porin [K09476]
* Q7S_12745: porin [K09475]
* Q7S_06250: outer membrane porin protein C [K09475]
* ampG (Q7S_16910): muropeptide transporter [K08218]
* Q7S_14840: beta-hexosaminidase [K01207; EC 3.2.1.52]
* Q7S_10465: family 5 extracellular solute-binding protein [K15580]
* Q7S_14700: family 5 extracellular solute-binding protein [K15580]
* oppB (Q7S_13135): oligopeptide transporter permease [K15581]
* Q7S_13130: oligopeptide ABC transporter permease OppC [K15582]
* oppD (Q7S_13125): oligopeptide transporter ATP-binding component [K15583]
* Q7S_13120: oligopeptide ABC transporter ATP-binding protein OppF [K10823]
* Q7S_24896: beta-lactamase [K17836; EC 3.5.2.6]
* Q7S_24651: efflux transporter, RND family, MFP subunit [K03585]
* Q7S_03790: RND family efflux transporter MFP subunit [K03585]
* Q7S_16735: RND family efflux transporter MFP subunit [K03585]
* Q7S_14995: RND family efflux transporter MFP subunit [K03585]
* Q7S_24646: transporter, hydrophobe/amphiphile efflux-1 (HAE1) family protein [K18138]
* Q7S_16740: multidrug efflux system protein AcrB [K18138]
* Q7S_03785: hydrophobe/amphiphile efflux-1 (HAE1) family transporter [K18138]
* Q7S_14990: hydrophobe/amphiphile efflux-1 (HAE1) family transporter [K18138]
* Q7S_24641: RND efflux system, outer membrane lipoprotein, NodT family [K18139]
* Q7S_03780: NodT family RND efflux system outer membrane lipoprotein [K18139]
* tolC (Q7S_02875): outer membrane channel protein [K12340]
* mrcA (Q7S_01305): penicillin-binding protein 1a [K05366; EC 2.4.99.28, 3.4.16.4]
* Q7S_04855: penicillin-binding protein 2 [K05515; EC 3.4.16.4]
* Q7S_16180: penicillin-binding protein 2 [K05515; EC 3.4.16.4]
* Q7S_06265: peptidoglycan glycosyltransferase [K03587; EC 3.4.16.4]
* Q7S_19030: peptidoglycan synthase FtsI [K03587; EC 3.4.16.4]
